Benzoxazinoid biosynthesis in Brucella suis (strain ATCC 23445 / NCTC 10510)
Subsystem of Path2Models BMID000000141542, a genome-scale metabolic model of Brucella suis (strain ATCC 23445 / NCTC 10510). It holds 1 reaction and 3 genes.
The model assigns no subsystems; reactions are grouped by the KEGG pathway of their KEGG reaction, so a group may be only a fragment of its pathway. Arrows are two-way because the pipeline did not curate directions.

reaction | equation | compartment | EC | gene rule | PMID
MNXR5141_i: (1S,2R)-1-C-(indol-3-yl)glycerol 3-phosphate D-glyceraldehyde-3-phosphate-lyase | indole + D-glyceraldehyde 3-phosphate <=> (1S,2R)-1-C-(indol-3-yl)glycerol 3-phosphate(2-) | intracellular | 4.1.2.8, 4.2.1.20 | BSUIS_A1948 or MetaCyc_GJIC_1938_MONOMER or MetaCyc_GJIC_1940_MONOMER | -

Genes: BSUIS_A1948, MetaCyc_GJIC_1938_MONOMER, MetaCyc_GJIC_1940_MONOMER